Path2Models BMID000000140977: Nicotinate and nicotinamide metabolism
Organism: Mycobacterium avium (strain 104)
23 reactions and 27 genes.
The model assigns no subsystems; reactions are grouped by the KEGG pathway of their KEGG reaction, so a group may be only a fragment of its pathway. Arrows are two-way because the pipeline did not curate directions.

reaction | equation | compartment | EC | gene rule | PMID
MNXR55085_i: L-aspartate:oxygen oxidoreductase | H(+) + hydrogen peroxide + Iminoaspartate <=> dioxygen + L-aspartate(1-) | intracellular | 1.4.3.16 | MAV_3190 or MetaCyc_GH3Y_3190_MONOMER | -
MNXR60407_i: L-aspartate:NADP+ oxidoreductase (deaminating) | H(+) + H(+) + Iminoaspartate + NADPH <=> L-aspartate(1-) + NADP(+) | intracellular | 1.4.1.21 | MAV_3190 | -
MNXR55081_i: L-aspartate:NAD+ oxidoreductase (deaminating) | H(+) + H(+) + NADH(2-) + Iminoaspartate <=> L-aspartate(1-) + NAD(+) | intracellular | 1.4.1.21 | MAV_3190 | -
MNXR33034_i: Deamido-NAD+:L-glutamine amido-ligase (AMP-forming) | H2O + ATP + deamido-NAD(2-) + L-glutamine zwitterion <=> H(+) + diphosphate(3-) + AMP + NAD(+) + L-glutamate | intracellular | 6.3.1.5, 6.3.5.1 | MAV_1737 or MetaCyc_GH3Y_1737_MONOMER | -
MNXR3745_i: NAD+ phosphohydrolase | H2O + NAD(+) <=> 2 H(+) + AMP + beta-nicotinamide D-ribonucleotide | intracellular | 3.6.1.22, 3.6.1.9, 6.5.1.2 | MAV_4145 or MetaCyc_GH3Y_3712_MONOMER or MetaCyc_GH3Y_4145_MONOMER | -
MNXR3827_i: ATP:nicotinamide-nucleotide adenylyltransferase | H(+) + ATP + beta-nicotinamide D-ribonucleotide <=> diphosphate(3-) + NAD(+) | intracellular | 2.7.7.1, 2.7.7.18 | MAV_1750 | -
MNXR3759_i: ATP:NAD+ 2'-phosphotransferase | H(+) + NADP(+) + ADP <=> ATP + NAD(+) | intracellular | 2.7.1.23 | MAV_3076 or MAV_3606 or MAV_5140 or MAV_5141 or MAV_5142 or MetaCyc_GH3Y_3076_MONOMER | -
MNXR3771_i: NADPH:NAD+ oxidoreductase | NADPH + NAD(+) <=> NADH(2-) + NADP(+) | intracellular | 1.6.1.1, 1.6.1.2 | MAV_3606 or MAV_5140 or MAV_5141 or MAV_5142 or MAV_3076 or MetaCyc_GH3Y_5140_MONOMER or MetaCyc_GH3Y_5142_MONOMER or MetaCyc_GH3Y_3606_MONOMER | -
MNXR3767_i: NADP+ 2'-phosphohydrolase | H2O + NADP(+) <=> NAD(+) + phosphate | intracellular | 3.1.3.- | - | -
MNXR3769_i: deamido-NAD+:ammonia ligase (AMP-forming) | H(+) + diphosphate(3-) + AMP + NAD(+) <=> NH4(+) + ATP + deamido-NAD(2-) | intracellular | 6.3.1.5, 6.3.5.1 | MAV_1737 or MetaCyc_GH3Y_1737_MONOMER | -
MNXR1659_i: Deamino-NAD+ nucleotidohydrolase | H2O + deamido-NAD(2-) <=> 2 H(+) + AMP + nicotinate beta-D-ribonucleotide | intracellular | 3.6.1.22, 3.6.1.9 | MAV_4145 | -
MNXR55770_i: Nicotinate-nucleotide:pyrophosphate phosphoribosyltransferase (carboxylating) | 2 H(+) + 5-phosphoribosyl diphosphate + quinolinate(2-) <=> diphosphate(3-) + CO(2) + nicotinate beta-D-ribonucleotide | intracellular | 2.4.2.19 | MAV_3189 or MetaCyc_GH3Y_3189_MONOMER | -
MNXR3836_i: ATP:nicotinamide-nucleotide adenylyltransferase | H(+) + nicotinate beta-D-ribonucleotide + ATP <=> diphosphate(3-) + deamido-NAD(2-) | intracellular | 2.7.7.1, 2.7.7.18 | MAV_1750 or MetaCyc_GH3Y_1750_MONOMER | -
MNXR55749_i: Nicotinate D-ribonucleotide:diphosphate phosphoribosyltransferase | H(+) + nicotinate + 5-phosphoribosyl diphosphate <=> diphosphate(3-) + nicotinate beta-D-ribonucleotide | intracellular | 2.4.2.11 | MAV_1550 or MetaCyc_GH3Y_1550_MONOMER | -
MNXR3828_i: Nicotinamide-D-ribonucleotide amidohydrolase | H2O + beta-nicotinamide D-ribonucleotide <=> NH4(+) + nicotinate beta-D-ribonucleotide | intracellular | 3.5.1.42 | - | -
MNXR3835_i: Nicotinamide amidohydrolase | H2O + nicotinamide <=> NH4(+) + nicotinate | intracellular | 3.5.1.19 | MAV_2472 | -
MNXR3856_i: Nicotinate D-ribonucleoside:orthophosphate ribosyltransferase | H(+) + nicotinate + alpha-D-ribose 1-phosphate(2-) <=> beta-D-ribosylnicotinate + phosphate | intracellular | 2.4.2.1 | MAV_4284 | -
MNXR3760_i: NAD nucleosidase, mitochondrial | H2O + NAD(+) <=> H(+) + nicotinamide + ADP-D-ribose | intracellular | 3.2.2.5, 3.2.2.6, 3.5.1.- | - | -
MNXR56074_i: N-ribosylnicotinamide ribohydrolase | H(+) + nicotinamide + beta-D-ribose <=> beta-nicotinamide D-riboside + H2O | intracellular | 3.2.2.1, 3.2.2.3 | MAV_4342 | -
MNXR4360_i: N-Ribosylnicotinamide:orthophosphate ribosyltransferase | H(+) + nicotinamide + alpha-D-ribose 1-phosphate(2-) <=> beta-nicotinamide D-riboside + phosphate | intracellular | 2.4.2.1 | MAV_4284 | -
MNXR15016_i: Nicotinamide ribonucleotide phosphohydrolase | H2O + beta-nicotinamide D-ribonucleotide <=> beta-nicotinamide D-riboside + phosphate | intracellular | 3.1.3.5 | - | -
MNXR55768_i: Nicotinamide D-ribonucleotide phosphoribohydrolase | H2O + beta-nicotinamide D-ribonucleotide <=> H(+) + nicotinamide + D-ribose 5-phosphate | intracellular | 3.2.2.14 | - | -
MNXR55871_i: glycerone phosphate:iminosuccinate alkyltransferase (cyclizing) | Iminoaspartate + glycerone phosphate <=> 2 H2O + quinolinate(2-) + phosphate | intracellular | 2.5.1.72 | MAV_3191 or MetaCyc_GH3Y_3191_MONOMER | -

Genes: MAV_4145, MAV_3190, MetaCyc_GH3Y_3190_MONOMER, MAV_3191, MetaCyc_GH3Y_3191_MONOMER, MAV_3189, MetaCyc_GH3Y_3189_MONOMER, MAV_4284, MAV_1750, MetaCyc_GH3Y_1750_MONOMER, MAV_1737, MetaCyc_GH3Y_1737_MONOMER, MAV_1550, MetaCyc_GH3Y_1550_MONOMER, MAV_2472, MetaCyc_GH3Y_3712_MONOMER, MetaCyc_GH3Y_4145_MONOMER, MAV_4342, MAV_3076, MAV_3606, MAV_5140, MAV_5141, MAV_5142, MetaCyc_GH3Y_3076_MONOMER, MetaCyc_GH3Y_5140_MONOMER, MetaCyc_GH3Y_5142_MONOMER, MetaCyc_GH3Y_3606_MONOMER